# Cardiolipin Biosynthesis CL(20:5(5Z,8Z,11Z,14Z,17Z)/20:5(5Z,8Z,11Z,14Z,17Z)/20:5(5Z,8Z,11Z,14Z,17Z)/20:2(11Z,14Z)) (SMP0252211)

Organism: Homo sapiens
Category: Metabolite Pathway / Metabolic

## Reactions among these elements
1. Dihydroxyacetone phosphate + NADH => Glycerol 3-phosphate + NAD; catalyst: Glycerol-3-phosphate dehydrogenase [NAD(+)], cytoplasmic (GPD1)
2. CDP-DG(20:5(5Z,8Z,11Z,14Z,17Z)/20:5(5Z,8Z,11Z,14Z,17Z)) + Glycerol 3-phosphate => PGP(20:5(5Z,8Z,11Z,14Z,17Z)/20:5(5Z,8Z,11Z,14Z,17Z)) + Cytidine monophosphate; catalyst: CDP-diacylglycerol--glycerol-3-phosphate 3-phosphatidyltransferase, mitochondrial
3. Eicosapentaenoyl-CoA + Glycerol 3-phosphate => Coenzyme A + LysoPA(20:5(5Z,8Z,11Z,14Z,17Z)/0:0); catalyst: Glycerol-3-phosphate acyltransferase (GPAM)
4. LysoPA(20:5(5Z,8Z,11Z,14Z,17Z)/0:0) + Eicosapentaenoyl-CoA => Coenzyme A + PA(20:5(5Z,8Z,11Z,14Z,17Z)/20:5(5Z,8Z,11Z,14Z,17Z)); catalyst: 1-Acyl-sn-glycerol-3-phosphate acyltransferase epsilon

## Proteins
Glycerol-3-phosphate dehydrogenase [NAD(+)], cytoplasmic (GPD1, P21695); 1-Acyl-sn-glycerol-3-phosphate acyltransferase epsilon (AGPAT5, Q9NUQ2); Phosphatidate cytidylyltransferase 2 (CDS2, O95674); CDP-diacylglycerol--glycerol-3-phosphate 3-phosphatidyltransferase, mitochondrial (PGS1, Q32NB8); Phosphatidylglycerophosphatase and protein-tyrosine phosphatase 1 (PTPMT1, Q8WUK0); Cardiolipin synthase (CRLS1, Q9UJA2); Glycerol-3-phosphate acyltransferase

## Genes in the diagram
GPAM

## Metabolites
CDP-DG(20:5(5Z,8Z,11Z,14Z,17Z)/20:5(5Z,8Z,11Z,14Z,17Z)); Coenzyme A; Cytidine monophosphate; Cytidine triphosphate; Dihydroxyacetone phosphate; Eicosapentaenoyl-CoA; Glycerol 3-phosphate; Hydrogen Ion; LysoPA(20:5(5Z,8Z,11Z,14Z,17Z)/0:0); NAD; NADH; PA(20:5(5Z,8Z,11Z,14Z,17Z)/20:5(5Z,8Z,11Z,14Z,17Z)); PG(16:0/16:0); PGP(20:5(5Z,8Z,11Z,14Z,17Z)/20:5(5Z,8Z,11Z,14Z,17Z)); Phosphate; Pyrophosphate; Water

## Summary
Cardiolipin (CL) is an important component of the inner mitochondrial membrane where it constitutes about 20% of the total lipid composition. It is essential for the optimal function of numerous enzymes that are involved in mitochondrial energy metabolism (Wikipedia). Cardiolipin biosynthesis occurs mainly in the mitochondria, but there also exists an alternative synthesis route for CDP-diacylglycerol that takes place in the endoplasmic reticulum. This second route may supplement this pathway. All membrane-localized enzymes are coloured dark green in the image. First, dihydroxyacetone phosphate (or glycerone phosphate) from glycolysis is used by the cytosolic enzyme glycerol-3-phosphate dehydrogenase [NAD(+)] to synthesize sn-glycerol 3-phosphate. Second, the mitochondrial outer membrane enzyme glycerol-3-phosphate acyltransferase esterifies an acyl-group to the sn-1 position of sn-glycerol 3-phosphate to form 1-acyl-sn-glycerol 3-phosphate (lysophosphatidic acid or LPA). Third, the enzyme 1-acyl-sn-glycerol-3-phosphate acyltransferase converts LPA into phosphatidic acid (PA or 1,2-diacyl-sn-glycerol 3-phosphate) by esterifying an acyl-group to the sn-2 position of the glycerol backbone. PA is then transferred to the inner mitochondrial membrane to continue cardiolipin synthesis. Fourth, magnesium-dependent phosphatidate cytidylyltransferase catalyzes the conversion of PA into CDP-diacylglycerol. Fifth, CDP-diacylglycerol--glycerol-3-phosphate 3-phosphatidyltransferase synthesizes phosphatidylglycerophosphate (PGP). Sixth, phosphatidylglycerophosphatase and protein-tyrosine phosphatase dephosphorylates PGP to form phosphatidylglycerol (PG). Last, cardiolipin synthase catalyzes the synthesis of cardiolipin by transferring a phosphatidyl group from a second CDP-diacylglycerol to PG. It requires a divalent metal cation cofactor.

## References
PMID 16678169, PMID 21173190, PMID 22409430, PMID 16460752, PMID 24549054, PMID 7772607, PMID 14702039, PMID 17974005